EromaleaeSJ2008 (maureencarey/paradigm): Phosphoglycerolipid metabolism
Organism: an organism or community that the file does not name
7 reactions.
The model file names no subsystems; reactions are grouped by the subsystem or pathway that their identifiers have in BiGG, VMH, KEGG or MetaCyc, so a group may be only a fragment of its pathway.

1. CDP-diacylglycerol synthase (18:1(9Z)/16:0) (CDPDAGS_OLE_PALM)
   CTP + H+ + 1-(9Z)-octadecenoyl,2-hexadecanoyl-sn-glycerol 3-phosphate -> CDP-1-(11Z)-octadecenoyl,2-hexadecanoyl-sn-glycerol + Diphosphate  (cytosol)

2. Phosphatidate phosphatase(18:1(9Z)/16:0) (PAPA_OLE_PALM)
   H2O + 1-(9Z)-octadecenoyl,2-hexadecanoyl-sn-glycerol 3-phosphate -> 1,2-Diacyl-sn-glycerol (1-(9Z)-octadecenoyl,2-hexadecanoyl, 18:1(9Z)/16:0) + Phosphate  (cytosol)

3. Phosphatidate phosphatase(18:1(9Z)/16:1(9Z)) (PAPA_OLE_HDE)
   H2O + 1-(9Z)-octadecenoyl,2-(9Z)-hexadecenoyl-sn-glycerol 3-phosphate -> 1,2-Diacyl-sn-glycerol (1-(9Z)-octadecenoyl,2-(9Z)-hexadecenoyl, 18:1(9Z)/16:1(9Z)) + Phosphate  (cytosol)

4. CDP-ethanolamine: diacylglycerol ethanolamine phosphotransferase (16:0/16:0) (ETHAPT_PALM_PALM_c)
   1,2-Diacyl-sn-glycerol (dihexadecanoyl, n-C16:0) + CDPethanolamine -> CMP + H+ + Phosphatidylethanolamine (dihexadecanoyl, n-C16:0)  (cytosol)

5. CDP-ethanolamine: diacylglycerol ethanolamine phosphotransferase (16:1(9Z)/16:1(9Z)) (ETHAPT_HDE_HDE_c)
   1 2 Diacyl sn glycerol dihexadec 9 enoyl n C161 + CDPethanolamine -> CMP + H+ + Phosphatidylethanolamine (dihexadec-9enoyl, n-C16:1)  (cytosol)

6. CDP-ethanolamine: diacylglycerol ethanolamine phosphotransferase (14:0/14:0) (ETHAPT_MYRS_MYRS_c)
   1 2 Diacyl sn glycerol ditetradecanoyl n C140 + CDPethanolamine -> CMP + H+ + Phosphatidylethanolamine (ditetradecanoyl, n-C14:0)  (cytosol)

7. CDP-ethanolamine: diacylglycerol ethanolamine phosphotransferase (18:0/18:0) (ETHAPT_STC_STC_c)
   1 2 Diacyl sn glycerol dioctadecanoyl n C180 + CDPethanolamine -> CMP + H+ + Phosphatidylethanolamine (dioctadecanoyl, n-C18:0)  (cytosol)